Pathway: Carbon metabolism - Leptopilina heterotoma
KEGG pathway lht01200
Organism: Leptopilina heterotoma (Eukaryotes > Animals > Insects > Hymenoptera)
Projected from a reference pathway through KEGG orthologs, so not all of it need apply to this organism.
Only part of this genome's gene assignments is listed here.
Class: Pathway map

[Pentose phosphate pathway (Pentose phosphate cycle) (module M00004, complete in this genome)]
(1) beta-D-Glucose 6-phosphate => D-Glucono-1,5-lactone 6-phosphate. beta-D-Glucose 6-phosphate + NADP+ <=> D-Glucono-1,5-lactone 6-phosphate + NADPH + H+ (R02736, EC 1.1.1.363, 1.1.1.49). Catalysed by glucose-6-phosphate 1-dehydrogenase: Zw (122498007). Alternatively: beta-D-Glucose 6-phosphate + NAD+ <=> D-Glucono-1,5-lactone 6-phosphate + NADH + H+ (R10907, EC 1.1.1.363). Catalysed by glucose-6-phosphate 1-dehydrogenase: Zw.
(2) D-Glucono-1,5-lactone 6-phosphate => 6-Phospho-D-gluconate. D-Glucono-1,5-lactone 6-phosphate + H2O <=> 6-Phospho-D-gluconate (R02035, EC 3.1.1.31). Catalysed by 6-phosphogluconolactonase: Pgls (122497941).
(3) 6-Phospho-D-gluconate => D-Ribulose 5-phosphate. 6-Phospho-D-gluconate + NADP+ <=> D-Ribulose 5-phosphate + CO2 + NADPH + H+ (R01528, EC 1.1.1.44). Catalysed by 6-phosphogluconate dehydrogenase: Pgd (122498014). Alternatively: 6-Phospho-D-gluconate + NAD+ <=> D-Ribulose 5-phosphate + CO2 + NADH + H+ (R10221, EC 1.1.1.343). Catalysed by 6-phosphogluconate dehydrogenase: Pgd.
(4) D-Ribulose 5-phosphate <=> D-Xylulose 5-phosphate (R01529, EC 5.1.3.1). Catalysed by ribulose-phosphate 3-epimerase: Rpe (122505367).
(5) From the product of step 3: D-Ribulose 5-phosphate <=> D-Ribose 5-phosphate. D-Ribose 5-phosphate <=> D-Ribulose 5-phosphate (R01056, EC 5.3.1.6). Catalysed by ribose 5-phosphate isomerase A: Rpi (122499275).
(6) D-Ribose 5-phosphate + D-Xylulose 5-phosphate <=> Sedoheptulose 7-phosphate + D-Glyceraldehyde 3-phosphate. Sedoheptulose 7-phosphate + D-Glyceraldehyde 3-phosphate <=> D-Ribose 5-phosphate + D-Xylulose 5-phosphate (R01641, EC 2.2.1.1). Catalysed by transketolase: 122508928.
(7) Sedoheptulose 7-phosphate + D-Glyceraldehyde 3-phosphate <=> D-Erythrose 4-phosphate + D-Fructose 6-phosphate (R08575, EC 2.2.1.2). Catalysed by transaldolase: Taldo (122505656).
(8) D-Erythrose 4-phosphate + D-Xylulose 5-phosphate <=> D-Fructose 6-phosphate + D-Glyceraldehyde 3-phosphate. D-Fructose 6-phosphate + D-Glyceraldehyde 3-phosphate <=> D-Erythrose 4-phosphate + D-Xylulose 5-phosphate (R01067, EC 2.2.1.1). Catalysed by transketolase: 122508928.
(9) D-Fructose 6-phosphate <=> alpha-D-Glucose 6-phosphate. alpha-D-Glucose 6-phosphate <=> D-Fructose 6-phosphate (R13199, EC 5.3.1.9). Catalysed by glucose-6-phosphate isomerase: Pgi (122509262).
(10) alpha-D-Glucose 6-phosphate <=> beta-D-Glucose 6-phosphate (R02739, EC 5.3.1.9). Catalysed by glucose-6-phosphate isomerase: Pgi.

[Glycolysis (Embden-Meyerhof pathway), glucose => pyruvate (module M00001, complete in this genome)]
(1) alpha-D-Glucose => alpha-D-Glucose 6-phosphate. ATP + alpha-D-Glucose <=> ADP + alpha-D-Glucose 6-phosphate (R01786, EC 2.7.1.1). Catalysed by hexokinase: 122506537, Hex-A (122507762). Alternatively: alpha-D-Glucose + ADP <=> alpha-D-Glucose 6-phosphate + AMP (R09085, EC 2.7.1.147). Catalysed by ADP-dependent glucokinase: 122501896.
(2) alpha-D-Glucose 6-phosphate <=> D-Fructose 6-phosphate. Reaction R13199 (Pgi), as in step 9 of module M00004.
(3) D-Fructose 6-phosphate => D-Fructose 1,6-bisphosphate. ATP + D-Fructose 6-phosphate <=> ADP + D-Fructose 1,6-bisphosphate (R00756, EC 2.7.1.11). Catalysed by 6-phosphofructokinase 1: Pfk (122508236).
(4) D-Fructose 1,6-bisphosphate <=> Glycerone phosphate + D-Glyceraldehyde 3-phosphate (R01068, EC 4.1.2.13). Catalysed by fructose-bisphosphate aldolase, class I: 122498382, Ald1 (122498519).
(5) Glycerone phosphate <=> D-Glyceraldehyde 3-phosphate. D-Glyceraldehyde 3-phosphate <=> Glycerone phosphate (R01015, EC 5.3.1.1). Catalysed by triosephosphate isomerase (TIM): Tpi (122512248).
(6) D-Glyceraldehyde 3-phosphate <=> 3-Phospho-D-glyceroyl phosphate. D-Glyceraldehyde 3-phosphate + Orthophosphate + NAD+ <=> 3-Phospho-D-glyceroyl phosphate + NADH + H+ (R01061, EC 1.2.1.12). Catalysed by glyceraldehyde 3-phosphate dehydrogenase (phosphorylating): 122505753, 122505803, 122505804.
(7) 3-Phospho-D-glyceroyl phosphate <=> 3-Phospho-D-glycerate. ATP + 3-Phospho-D-glycerate <=> ADP + 3-Phospho-D-glyceroyl phosphate (R01512, EC 2.7.2.3). Catalysed by phosphoglycerate kinase: Pgk (122507160).
(8) 3-Phospho-D-glycerate <=> 2-Phospho-D-glycerate. 2-Phospho-D-glycerate <=> 3-Phospho-D-glycerate (R01518, EC 5.4.2.11). Catalysed by 2,3-bisphosphoglycerate-dependent phosphoglycerate mutase: Pglym78 (122498907).
(9) 2-Phospho-D-glycerate <=> Phosphoenolpyruvate. 2-Phospho-D-glycerate <=> Phosphoenolpyruvate + H2O (R00658, EC 4.2.1.11). Catalysed by enolase 1/2/3: Eno (122510407).
(10) Phosphoenolpyruvate => Pyruvate. ATP + Pyruvate <=> ADP + Phosphoenolpyruvate (R00200, EC 2.7.1.40). Catalysed by pyruvate kinase: 122502139, 122503444.

[Malonate semialdehyde pathway, propanoyl-CoA => acetyl-CoA (module M00013, complete in this genome)]
(1) Propanoyl-CoA => Propenoyl-CoA. Electron-transferring flavoprotein + Propanoyl-CoA <=> Reduced electron-transferring flavoprotein + Propenoyl-CoA (R04432, EC 1.3.8.1). Catalysed by butyryl-CoA dehydrogenase: Arc42 (122511148). Alternatively: Propanoyl-CoA + Oxygen <=> Propenoyl-CoA + Hydrogen peroxide (R12356, EC 1.3.3.6). Catalysed by acyl-CoA oxidase: ACOX1 (122501461), 122502115, 122502123, 122502124, 122502126, 122506167, 122509652.
(2) Propenoyl-CoA => 3-Hydroxypropionyl-CoA. 3-Hydroxypropionyl-CoA <=> Propenoyl-CoA + H2O (R03045, EC 4.2.1.17). Catalysed by enoyl-CoA hydratase: Echs1 (122500802).
(3) 3-Hydroxypropionyl-CoA => 3-Hydroxypropanoate. 3-Hydroxypropanoate + CoA <=> 3-Hydroxypropionyl-CoA + H2O (R03158, EC 3.1.2.4). Catalysed by 3-hydroxyisobutyryl-CoA hydrolase: 122508934.
(4) 3-Hydroxypropanoate => 3-Oxopropanoate. 3-Hydroxypropanoate + NAD+ <=> 3-Oxopropanoate + NADH + H+ (R01608, EC 1.1.1.59). Catalysed by 3-hydroxyisobutyrate/3-hydroxypropionate dehydrogenase: 122502756.
(5) 3-Oxopropanoate => Acetyl-CoA. 3-Oxopropanoate + CoA + NAD+ <=> Acetyl-CoA + CO2 + NADH + H+ (R00705, EC 1.2.1.18, 1.2.1.27). Catalysed by malonate-semialdehyde dehydrogenase (acetylating) / methylmalonate-semialdehyde dehydrogenase: 122507691. Alternatively: 3-Oxopropanoate + CoA + NADP+ <=> Acetyl-CoA + CO2 + NADPH + H+ (R00706, EC 1.2.1.18). Catalysed by malonate-semialdehyde dehydrogenase (acetylating) / methylmalonate-semialdehyde dehydrogenase: 122507691.

[Citrate cycle, first carbon oxidation, oxaloacetate => 2-oxoglutarate (module M00010, complete in this genome)]
(1) Oxaloacetate + Acetyl-CoA <=> Citrate. Citrate + CoA <=> Acetyl-CoA + H2O + Oxaloacetate (R00351, EC 2.3.3.1). Catalysed by citrate synthase: kdn (122497849).
(2) Citrate => Isocitrate. Citrate <=> cis-Aconitate + H2O (R01325, EC 4.2.1.3). Catalysed by aconitate hydratase: 122498903, 122504756. Then: Isocitrate <=> cis-Aconitate + H2O (R01900, EC 4.2.1.3). Catalysed by aconitate hydratase: 122498903, 122504756. Alternatively: Citrate <=> Isocitrate (R01324, EC 4.2.1.3). Catalysed by aconitate hydratase: 122498903, 122504756.
(3) Isocitrate => 2-Oxoglutarate. Isocitrate + NADP+ <=> Oxalosuccinate + NADPH + H+ (R01899, EC 1.1.1.42). Catalysed by isocitrate dehydrogenase: Idh (122501640). Then: Oxalosuccinate <=> 2-Oxoglutarate + CO2 (R00268, EC 1.1.1.42). Catalysed by isocitrate dehydrogenase: Idh. Alternatively: Isocitrate + NADP+ <=> 2-Oxoglutarate + CO2 + NADPH + H+ (R00267, EC 1.1.1.42). Catalysed by isocitrate dehydrogenase: Idh. Alternatively: Isocitrate + NAD+ <=> 2-Oxoglutarate + CO2 + NADH + H+ (R00709, EC 1.1.1.41). Catalysed by isocitrate dehydrogenase (NAD+): Idh3b (122498803), Idh3a (122506155), Idh3g (122509152).

[Glycine cleavage system (module M00621, complete in this genome)]
(1) Glycine + Lipoylprotein <=> [Protein]-S8-aminomethyldihydrolipoyllysine + CO2 (R03425, EC 1.4.4.2). Catalysed by glycine cleavage system P protein (glycine dehydrogenase): 122507107.
(2) [Protein]-S8-aminomethyldihydrolipoyllysine + Tetrahydrofolate <=> Dihydrolipoylprotein + 5,10-Methylenetetrahydrofolate + Ammonia (R04125, EC 2.1.2.10). Catalysed by glycine cleavage system T protein (aminomethyltransferase): 122502804.
(3) Dihydrolipoylprotein => Lipoylprotein. Dihydrolipoylprotein + NAD+ <=> Lipoylprotein + NADH + H+ (R03815, EC 1.8.1.4). Catalysed by dihydrolipoyl dehydrogenase: 122497844.
(4) From the substrate of step 2: Glycine + Tetrahydrofolate => Ammonia + 5,10-Methylenetetrahydrofolate. Glycine + Tetrahydrofolate + NAD+ <=> 5,10-Methylenetetrahydrofolate + Ammonia + CO2 + NADH + H+ (R01221, EC 1.4.1.27). Catalysed by glycine cleavage system P protein (glycine dehydrogenase): 122507107; dihydrolipoyl dehydrogenase: 122497844; glycine cleavage system T protein (aminomethyltransferase): 122502804; glycine cleavage system H protein: ppl (122498990).

[Serine biosynthesis, glycerate-3P => serine (module M00020, complete in this genome)]
(1) 3-Phospho-D-glycerate => 3-Phosphonooxypyruvate. 3-Phospho-D-glycerate + NAD+ <=> 3-Phosphonooxypyruvate + NADH + H+ (R01513, EC 1.1.1.95). Catalysed by D-3-phosphoglycerate dehydrogenase / 2-oxoglutarate reductase: 122505777, 122507103.
(2) 3-Phosphonooxypyruvate => O-Phospho-L-serine. O-Phospho-L-serine + 2-Oxoglutarate <=> 3-Phosphonooxypyruvate + L-Glutamate (R04173, EC 2.6.1.52). Catalysed by phosphoserine aminotransferase: 122502140.
(3) O-Phospho-L-serine => L-Serine. O-Phospho-L-serine + H2O <=> L-Serine + Orthophosphate (R00582, EC 3.1.3.3). Catalysed by phosphoserine phosphatase: aay (122512034).

[Reductive pentose phosphate cycle (Calvin cycle) (module M00165, partly present)]
(1) CO2 + D-Ribulose 1,5-bisphosphate => 3-Phospho-D-glycerate. Reaction R00024.
(2) 3-Phospho-D-glycerate <=> 3-Phospho-D-glyceroyl phosphate. Reaction R01512 (Pgk), as in step 7 of module M00001.
(3) 3-Phospho-D-glyceroyl phosphate <=> D-Glyceraldehyde 3-phosphate. Reaction R01061 (122505753, 122505803, 122505804), as in step 6 of module M00001.
(4) D-Glyceraldehyde 3-phosphate <=> Glycerone phosphate. Reaction R01015 (Tpi), as in step 5 of module M00001.
(5) D-Glyceraldehyde 3-phosphate + Glycerone phosphate <=> D-Fructose 1,6-bisphosphate. Reaction R01068 (122498382, Ald1), as in step 4 of module M00001.
(6) D-Fructose 1,6-bisphosphate => D-Fructose 6-phosphate. D-Fructose 1,6-bisphosphate + H2O <=> D-Fructose 6-phosphate + Orthophosphate (R00762, EC 3.1.3.11). Catalysed by fructose-1,6-bisphosphatase I: fbp (122503056).
(7) D-Fructose 6-phosphate + D-Glyceraldehyde 3-phosphate <=> D-Erythrose 4-phosphate + D-Xylulose 5-phosphate. Reaction R01067 (122508928), as in step 8 of module M00004.
(8) D-Erythrose 4-phosphate + Glycerone phosphate => Sedoheptulose 1,7-bisphosphate. Sedoheptulose 1,7-bisphosphate <=> Glycerone phosphate + D-Erythrose 4-phosphate (R01829, EC 4.1.2.13). Catalysed by fructose-bisphosphate aldolase, class I: 122498382, Ald1.
(9) From the product of step 7: D-Erythrose 4-phosphate + D-Fructose 6-phosphate <=> Sedoheptulose 7-phosphate + D-Glyceraldehyde 3-phosphate. Reaction R08575 (Taldo), as in step 7 of module M00004.
(10) From the product of step 8: Sedoheptulose 1,7-bisphosphate => Sedoheptulose 7-phosphate. Reaction R01845.
(11) Sedoheptulose 7-phosphate + D-Glyceraldehyde 3-phosphate <=> D-Ribose 5-phosphate + D-Xylulose 5-phosphate. Reaction R01641 (122508928), as in step 6 of module M00004.
(12) D-Ribose 5-phosphate <=> D-Ribulose 5-phosphate. Reaction R01056 (Rpi), as in step 5 of module M00004.
(13) From the product of step 11: D-Xylulose 5-phosphate <=> D-Ribulose 5-phosphate. Reaction R01529 (Rpe), as in step 4 of module M00004.
(14) D-Ribulose 5-phosphate => D-Ribulose 1,5-bisphosphate. Reaction R01523.

[Citrate cycle (TCA cycle, Krebs cycle) (module M00009, partly present)]
(1) Acetyl-CoA + Oxaloacetate <=> Citrate. Reaction R00351 (kdn), as in step 1 of module M00010.
(2) Citrate => Isocitrate. Reaction R01325 (122498903, 122504756), as in step 2 of module M00010. Then: Reaction R01900 (122498903, 122504756), as in step 2 of module M00010. Alternatively: Reaction R01324 (122498903, 122504756), as in step 2 of module M00010.
(3) Isocitrate => 2-Oxoglutarate. Reaction R01899 (Idh), as in step 3 of module M00010. Then: Reaction R00268 (Idh), as in step 3 of module M00010. Alternatively: Reaction R00267 (Idh), as in step 3 of module M00010. Alternatively: Reaction R00709 (Idh3b, Idh3a, Idh3g), as in step 3 of module M00010.
(4) 2-Oxoglutarate + Enzyme N6-(lipoyl)lysine => [Dihydrolipoyllysine-residue succinyltransferase] S-succinyldihydrolipoyllysine. 2-Oxoglutarate + Thiamin diphosphate <=> 3-Carboxy-1-hydroxypropyl-ThPP + CO2 (R00621, EC 1.2.4.2). Catalysed by 2-oxoglutarate dehydrogenase E1 component: Nc73EF (122504925). Then: 3-Carboxy-1-hydroxypropyl-ThPP + Enzyme N6-(lipoyl)lysine <=> [Dihydrolipoyllysine-residue succinyltransferase] S-succinyldihydrolipoyllysine + Thiamin diphosphate (R03316, EC 1.2.4.2). Catalysed by 2-oxoglutarate dehydrogenase E1 component: Nc73EF. Alternatively: 2-Oxoglutarate + Enzyme N6-(lipoyl)lysine <=> [Dihydrolipoyllysine-residue succinyltransferase] S-succinyldihydrolipoyllysine + CO2 (R01700, EC 1.2.4.2). Catalysed by 2-oxoglutarate dehydrogenase E1 component: Nc73EF.
(5) [Dihydrolipoyllysine-residue succinyltransferase] S-succinyldihydrolipoyllysine => Succinyl-CoA + Enzyme N6-(dihydrolipoyl)lysine. Succinyl-CoA + Enzyme N6-(dihydrolipoyl)lysine <=> CoA + [Dihydrolipoyllysine-residue succinyltransferase] S-succinyldihydrolipoyllysine (R02570, EC 2.3.1.61). Catalysed by 2-oxoglutarate dehydrogenase E2 component (dihydrolipoamide succinyltransferase): 122498443.
(6) Enzyme N6-(dihydrolipoyl)lysine => Enzyme N6-(lipoyl)lysine. Enzyme N6-(dihydrolipoyl)lysine + NAD+ <=> Enzyme N6-(lipoyl)lysine + NADH + H+ (R07618, EC 1.8.1.4). Catalysed by dihydrolipoyl dehydrogenase: 122497844.
(7) Succinyl-CoA <=> Succinate. GTP + Succinate + CoA <=> GDP + Orthophosphate + Succinyl-CoA (R00432, EC 6.2.1.4). Catalysed by succinyl-CoA synthetase alpha subunit: Scsalpha1 (122499594); succinyl-CoA synthetase beta subunit: ScsbetaG (122503194), ScsbetaA (122505665). Alternatively: ITP + Succinate + CoA <=> IDP + Orthophosphate + Succinyl-CoA (R00727, EC 6.2.1.4). Catalysed by succinyl-CoA synthetase alpha subunit: Scsalpha1; succinyl-CoA synthetase beta subunit: ScsbetaG, ScsbetaA.
(8) Succinate <=> Fumarate. Quinone + Succinate <=> Hydroquinone + Fumarate (R02164, EC 1.3.5.1). Catalysed by succinate dehydrogenase (ubiquinone) flavoprotein subunit: SdhA (122506794), 122506795; succinate dehydrogenase (ubiquinone) iron-sulfur subunit: SdhB (122504880), 122512571; succinate dehydrogenase (ubiquinone) cytochrome b560 subunit: 122511680.
(9) Fumarate <=> (S)-Malate. (S)-Malate <=> Fumarate + H2O (R01082, EC 4.2.1.2). Catalysed by fumarate hydratase, class II: 122507776.
(10) (S)-Malate <=> Oxaloacetate. (S)-Malate + NAD+ <=> Oxaloacetate + NADH + H+ (R00342, EC 1.1.1.37). Catalysed by malate dehydrogenase: Mdh1 (122502844); malate dehydrogenase: 122503773, 122510638, Mdh2 (122511337).

[Photorespiration (module M00532, partly present)]
(1) D-Ribulose 1,5-bisphosphate => 2-Phosphoglycolate + 3-Phospho-D-glycerate. Reaction R03140.
(2) 2-Phosphoglycolate => Glycolate. Reaction R01334.
(3) Glycolate + Oxygen <=> Glyoxylate + Hydrogen peroxide (R00475, EC 1.1.3.15). Catalysed by (S)-2-hydroxy-acid oxidase: 122506877, 122506879.
(4) Hydrogen peroxide => Oxygen. 2 Hydrogen peroxide <=> Oxygen + 2 H2O (R00009, EC 1.11.1.6). Catalysed by catalase: Cat (122505456), 122512119.
(5) From the product of step 3: Glyoxylate + L-Glutamate => 2-Oxoglutarate + Glycine. Glycine + 2-Oxoglutarate <=> Glyoxylate + L-Glutamate (R00372, EC 2.6.1.44). Catalysed by alanine-glyoxylate transaminase / (R)-3-amino-2-methylpropionate-pyruvate transaminase: 122512797; alanine-glyoxylate transaminase / serine-glyoxylate transaminase / serine-pyruvate transaminase: Agxt (122512667).
- Alternative to step 5: Glyoxylate => Glycine. L-Alanine + Glyoxylate <=> Pyruvate + Glycine (R00369, EC 2.6.1.44). Catalysed by alanine-glyoxylate transaminase / (R)-3-amino-2-methylpropionate-pyruvate transaminase: 122512797; alanine-glyoxylate transaminase / serine-glyoxylate transaminase / serine-pyruvate transaminase: Agxt.
(6) Glycine => L-Serine. 5,10-Methylenetetrahydrofolate + Glycine + H2O <=> Tetrahydrofolate + L-Serine (R00945, EC 2.1.2.1). Catalysed by glycine hydroxymethyltransferase: Shmt (122504390).
(7) L-Serine + Glyoxylate <=> Hydroxypyruvate + Glycine (R00588, EC 2.6.1.45). Catalysed by alanine-glyoxylate transaminase / serine-glyoxylate transaminase / serine-pyruvate transaminase: Agxt.
(8) Hydroxypyruvate => D-Glycerate. Reaction R01388 or R01392.
(9) D-Glycerate => 3-Phospho-D-glycerate. Reaction R01514.
(10) From the product of step 7: Glycine => Ammonia. Reaction R01221 (122507107, 122497844, 122502804, ppl), as in step 4 of module M00621.

[Further reactions]
- Crotonoyl-CoA <=> (S)-3-Hydroxybutanoyl-CoA. (S)-3-Hydroxybutanoyl-CoA <=> Crotonoyl-CoA + H2O (R03026, EC 4.2.1.17). Catalysed by enoyl-CoA hydratase: Echs1.
- Acetoacetyl-CoA <=> Acetyl-CoA. 2 Acetyl-CoA <=> CoA + Acetoacetyl-CoA (R00238, EC 2.3.1.9). Catalysed by acetyl-CoA C-acetyltransferase: Acat1 (122512262), Acat2 (122512768).
- Pyruvate => Oxaloacetate. ATP + Pyruvate + HCO3- <=> ADP + Orthophosphate + Oxaloacetate (R00344, EC 6.4.1.1). Catalysed by pyruvate carboxylase: PCB (122507778).
- Oxaloacetate <=> L-Aspartate. L-Aspartate + 2-Oxoglutarate <=> Oxaloacetate + L-Glutamate (R00355, EC 2.6.1.1). Catalysed by aspartate aminotransferase, cytoplasmic: Got1 (122509055); aspartate aminotransferase, mitochondrial: Got2 (122509879).
- Pyruvate <=> L-Alanine. L-Alanine + 2-Oxoglutarate <=> Pyruvate + L-Glutamate (R00258, EC 2.6.1.2). Catalysed by alanine transaminase: 122509430.
- Acetate => Acetyl-CoA. ATP + Acetate + CoA <=> AMP + Diphosphate + Acetyl-CoA (R00235, EC 6.2.1.1). Catalysed by acetyl-CoA synthetase: AcCoAS (122499117).
- (S)-Malate <=> Pyruvate + CO2. (S)-Malate + NADP+ <=> Pyruvate + CO2 + NADPH + H+ (R00216, EC 1.1.1.40). Catalysed by malate dehydrogenase (oxaloacetate-decarboxylating)(NADP+): Men (122499265), 122505044.
- D-Ribose 5-phosphate <=> 5-Phospho-alpha-D-ribose 1-diphosphate. ATP + D-Ribose 5-phosphate <=> AMP + 5-Phospho-alpha-D-ribose 1-diphosphate (R01049, EC 2.7.6.1). Catalysed by ribose-phosphate pyrophosphokinase: Prps (122499287).
- 2-Oxoglutarate <=> L-Glutamate. L-Glutamate + NADP+ + H2O <=> 2-Oxoglutarate + Ammonia + NADPH + H+ (R00248, EC 1.4.1.3). Catalysed by glutamate dehydrogenase (NAD(P)+): Gdh (122504743), 122504744.
- Pyruvate => Acetyl-CoA. Pyruvate + CoA + NAD+ <=> Acetyl-CoA + CO2 + NADH + H+ (R00209, EC 1.2.1.104). Catalysed by pyruvate dehydrogenase E1 component subunit alpha: 122502784; pyruvate dehydrogenase E1 component subunit beta: Pdhb (122504747); dihydrolipoyl dehydrogenase: 122497844; pyruvate dehydrogenase E2 component (dihydrolipoyllysine-residue acetyltransferase): muc (122508189), 122510906.
- Butanoyl-CoA => Crotonoyl-CoA. Butanoyl-CoA + FAD <=> FADH2 + Crotonoyl-CoA (R01175, EC 1.3.3.6, 1.3.8.1). Catalysed by acyl-CoA oxidase: ACOX1, 122502115, 122502123, 122502124, 122502126, 122506167, 122509652; butyryl-CoA dehydrogenase: Arc42.
- 2-Oxoglutarate => Succinyl-CoA. 2-Oxoglutarate + CoA + NAD+ <=> Succinyl-CoA + CO2 + NADH + H+ (R08549, EC 1.2.1.105). Catalysed by 2-oxoglutarate dehydrogenase E1 component: Nc73EF; dihydrolipoyl dehydrogenase: 122497844; 2-oxoglutarate dehydrogenase E2 component (dihydrolipoamide succinyltransferase): 122498443.
- alpha-D-Glucose 6-phosphate <=> beta-D-Fructose 6-phosphate (R02740, EC 5.3.1.9). Catalysed by glucose-6-phosphate isomerase: Pgi.
- L-Serine => Ammonia + Pyruvate. L-Serine <=> Pyruvate + Ammonia (R00220, EC 4.3.1.19). Catalysed by threonine dehydratase: Srr (122512786).
- Formaldehyde => Formate. S-Formylglutathione + H2O <=> Formate + Glutathione (R00527, EC 3.1.2.12). Catalysed by S-formylglutathione hydrolase: 122507986.
- Formaldehyde => Formate. S-(Hydroxymethyl)glutathione + NAD+ <=> S-Formylglutathione + NADH + H+ (R06983, EC 1.1.1.284). Catalysed by S-(hydroxymethyl)glutathione dehydrogenase / alcohol dehydrogenase: 122499286, 122502290, 122502352, 122511198.

[Modules complete in this genome]
- Serine biosynthesis, glycerate-3P => serine (M00020)
- Citrate cycle, first carbon oxidation, oxaloacetate => 2-oxoglutarate (M00010)
- Glycolysis, core module involving three-carbon compounds (M00002)
- Pentose phosphate pathway (Pentose phosphate cycle) (M00004)
- PRPP biosynthesis, ribose-5P => PRPP (M00005)
- Pentose phosphate pathway, oxidative phase, glucose-6P => ribulose-5P (M00006)
- Glycolysis (Embden-Meyerhof pathway), glucose => pyruvate (M00001)
- Pentose phosphate pathway, non-oxidative phase, fructose-6P => ribose-5P (M00007)
- Malonate semialdehyde pathway, propanoyl-CoA => acetyl-CoA (M00013)
- Glycine cleavage system (M00621)
- Pyruvate oxidation, pyruvate => acetyl-CoA (M00307)
